Transport reactions in Homo sapiens (part 9 of 20)
Subsystem of blankName (saracardoso/Metabolic_Models), a genome-scale metabolic model of Homo sapiens. It holds 4034 reactions and 586 genes.

1414. MAR06210
   HCO3- [cytosol] + prostaglandin H2 [extracellular] + S-glutathionyl-ethacrynic acid [cytosol] => HCO3- [extracellular] + prostaglandin H2 [cytosol] + S-glutathionyl-ethacrynic acid [extracellular]
   Genes: SLCO1B1
   Evidence: PMID 14579113, 11076396 Closed in the default model.

1415. MAR06239
   GSH [cytosol] + HCO3- [cytosol] + prostaglandin H2 [extracellular] => GSH [extracellular] + HCO3- [extracellular] + prostaglandin H2 [cytosol]
   Genes: SLCO2A1
   Evidence: PMID 11076394, 11076396, 14579113 Closed in the default model.

1416. MAR08936
   HCO3- [cytosol] + prostaglandin H2 [extracellular] => HCO3- [extracellular] + prostaglandin H2 [cytosol]
   Genes: SLCO2A1 Closed in the default model.

1417. MAR06211
   glutathionyl-leukotriene C4 [cytosol] + HCO3- [cytosol] + prostaglandin I2 [extracellular] => glutathionyl-leukotriene C4 [extracellular] + HCO3- [extracellular] + prostaglandin I2 [cytosol]
   Genes: SLCO1B1
   Evidence: PMID 14579113, 11076396 Closed in the default model.

1418. MAR06274
   prostaglandin I2 [cytosol] => prostaglandin I2 [extracellular]
   Genes: SLC22A10
   Evidence: PMID 12883891, 12856180, 11023036, 1554704, 18021224, 4553030, 793184, 8725559, 8781017, 12739169 Closed in the default model.

1419. MAR06212
   HCO3- [cytosol] + prostaglandin I2 [extracellular] + S-glutathionyl-2-4-dinitrobenzene [cytosol] => HCO3- [extracellular] + prostaglandin I2 [cytosol] + S-glutathionyl-2-4-dinitrobenzene [extracellular]
   Genes: SLCO1B1
   Evidence: PMID 14579113, 11076396 Closed in the default model.

1420. MAR01309
   prostaglandin I2 [cytosol] => prostaglandin I2 [endoplasmic reticulum] Closed in the default model.

1421. Formation of Prostaglandin I2
   prostaglandin I2 => 15-Keto-Prostaglandin F2A  (cytosol)
   Evidence: PMID 21962087 Closed in the default model.

1422. MAR06213
   HCO3- [cytosol] + prostaglandin I2 [extracellular] + S-glutathionyl-ethacrynic acid [cytosol] => HCO3- [extracellular] + prostaglandin I2 [cytosol] + S-glutathionyl-ethacrynic acid [extracellular]
   Genes: SLCO1B1
   Evidence: PMID 14579113, 11076396 Closed in the default model.

1423. MAR06240
   GSH [cytosol] + HCO3- [cytosol] + prostaglandin I2 [extracellular] => GSH [extracellular] + HCO3- [extracellular] + prostaglandin I2 [cytosol]
   Genes: SLCO2A1
   Evidence: PMID 11076394, 11076396, 14579113 Closed in the default model.

1424. MAR08937
   HCO3- [cytosol] + prostaglandin I2 [extracellular] => HCO3- [extracellular] + prostaglandin I2 [cytosol] Closed in the default model.

1425. Resistance-Nodulation-Cell Division (Rnd) Tcdb:2.A.60.1.14
   glutathionyl-leukotriene C4 [cytosol] + HCO3- [cytosol] + Chenodeoxycholate [extracellular] => glutathionyl-leukotriene C4 [extracellular] + HCO3- [extracellular] + Chenodeoxycholate [cytosol]
   Genes: SLCO1A2
   Evidence: PMID 11076394, 11076396, 14579113 Closed in the default model.

1426. ATP-Binding Cassette (ABC) Tcdb:3.A.1.208.2
   ATP [cytosol] + H2O [cytosol] + Chenodeoxycholate [cytosol] => ADP [cytosol] + H+ [cytosol] + Pi [cytosol] + Chenodeoxycholate [extracellular]
   Genes: ABCC2
   Evidence: PMID 14716480, 15209530, 15297262 Closed in the default model.

1427. Glycoside-Pentoside-Hexuronide (Gph):Cation Symporter Tcdb:2.A.28.1.1
   2 Na+ [extracellular] + Chenodeoxycholate [extracellular] => 2 Na+ [cytosol] + Chenodeoxycholate [cytosol]
   Genes: SLC10A1
   Evidence: PMID 11076396, 11819755, 17404808, 6384004 Closed in the default model.

1428. Facilitated Diffusion
   Chenodeoxycholate [cytosol] => Chenodeoxycholate [endoplasmic reticulum]
   Evidence: PMID 15975683 Closed in the default model.

1429. Formation of Sulfochenodeoxycholate
   PAPS + Chenodeoxycholate => H+ + PAP + sulfochenodeoxycholate  (cytosol)
   Genes: SULT2A1
   Evidence: PMID 19131563, 16949895 Closed in the default model.

1430. Resistance-Nodulation-Cell Division (Rnd) Tcdb:2.A.60.1.14
   HCO3- [cytosol] + S-glutathionyl-2-4-dinitrobenzene [cytosol] + Chenodeoxycholate [extracellular] => HCO3- [extracellular] + S-glutathionyl-2-4-dinitrobenzene [extracellular] + Chenodeoxycholate [cytosol]
   Genes: SLCO1A2
   Evidence: PMID 11076394, 11076396, 14579113 Closed in the default model.

1431. Resistance-Nodulation-Cell Division (Rnd) Tcdb:2.A.60.1.14
   HCO3- [cytosol] + S-glutathionyl-ethacrynic acid [cytosol] + Chenodeoxycholate [extracellular] => HCO3- [extracellular] + S-glutathionyl-ethacrynic acid [extracellular] + Chenodeoxycholate [cytosol]
   Genes: SLCO1A2
   Evidence: PMID 11076394, 11076396, 14579113

1432. Resistance-Nodulation-Cell Division (Rnd) Tcdb:2.A.60.1.5
   glutathionyl-leukotriene C4 [cytosol] + HCO3- [cytosol] + 10-HETE [extracellular] => 10-HETE [cytosol] + glutathionyl-leukotriene C4 [extracellular] + HCO3- [extracellular]
   Genes: SLCO1B1
   Evidence: PMID 11076396, 14579113 Closed in the default model.

1433. Organic Anion Transporter 5 Utilized Transport
   10-HETE [extracellular] <=> 10-HETE [cytosol]
   Genes: SLC22A10
   Evidence: PMID 11023036, 12739169, 12856180, 12883891, 1554704, 18021224, 4553030, 793184, 8725559, 8781017

1434. Transport of W-Hydroxyl Arachidonic Acid, Active Transport
   10-HETE [cytosol] + ATP [cytosol] + H2O [cytosol] => ADP [cytosol] + H+ [cytosol] + Pi [cytosol] + 10-HETE [extracellular]
   Evidence: PMID 24653705, 9831619, 5555776, 23104810 Closed in the default model.

1435. Resistance-Nodulation-Cell Division (Rnd) Tcdb:2.A.60.1.5
   HCO3- [cytosol] + S-glutathionyl-2-4-dinitrobenzene [cytosol] + 10-HETE [extracellular] => 10-HETE [cytosol] + HCO3- [extracellular] + S-glutathionyl-2-4-dinitrobenzene [extracellular]
   Genes: SLCO1B1
   Evidence: PMID 11076396, 14579113 Closed in the default model.

1436. Transport of W-Hydroxyl Arachidonic Acid, Diffusion
   10-HETE [cytosol] => 10-HETE [extracellular] Closed in the default model.

1437. Resistance-Nodulation-Cell Division (Rnd) Tcdb:2.A.60.1.5
   HCO3- [cytosol] + S-glutathionyl-ethacrynic acid [cytosol] + 10-HETE [extracellular] => 10-HETE [cytosol] + HCO3- [extracellular] + S-glutathionyl-ethacrynic acid [extracellular]
   Genes: SLCO1B1
   Evidence: PMID 11076396, 14579113 Closed in the default model.

1438. Resistance-Nodulation-Cell Division (Rnd) Tcdb:2.A.60.1.2
   GSH [cytosol] + HCO3- [cytosol] + 10-HETE [extracellular] => 10-HETE [cytosol] + GSH [extracellular] + HCO3- [extracellular]
   Genes: SLCO2A1
   Evidence: PMID 11076394, 11076396, 14579113 Closed in the default model.

1439. MAR06134
   dehydroepiandrosterone sulfate [extracellular] + HCO3- [cytosol] + S-glutathionyl-2-4-dinitrobenzene [cytosol] => dehydroepiandrosterone sulfate [cytosol] + HCO3- [extracellular] + S-glutathionyl-2-4-dinitrobenzene [extracellular]
   Genes: SLCO1B1
   Evidence: PMID 14579113, 11076396 Closed in the default model.

1440. MAR06249
   dehydroepiandrosterone sulfate [extracellular] => dehydroepiandrosterone sulfate [cytosol]
   Genes: ABCC11 or SLCO2B1
   Evidence: PMID 12883891, 12856180, 11023036, 1554704, 18021224, 4553030, 793184, 8725559, 8781017, 12739169 Closed in the default model.

1441. MAR08847
   dehydroepiandrosterone sulfate [extracellular] + HCO3- [cytosol] => dehydroepiandrosterone sulfate [cytosol] + HCO3- [extracellular]
   Genes: SLCO1A2 or SLCO1B3 or SLCO1B1 or SLCO2B1 Closed in the default model.

1442. Pyruvate Transport by Smct1
   Na+ [extracellular] + pyruvate [extracellular] => Na+ [cytosol] + pyruvate [cytosol]
   Genes: SLC5A8 Closed in the default model.

1443. MAR05016
   (R)-3-hydroxybutanoate [cytosol] + H+ [cytosol] => (R)-3-hydroxybutanoate [mitochondria] + H+ [mitochondria]
   Genes: SLC16A1
   Evidence: PMID 12739169, 18305372

1444. MAR05015
   (R)-3-hydroxybutanoate [mitochondria] + H+ [inner mitochondria] => (R)-3-hydroxybutanoate [cytosol] + H+ [mitochondria] Closed in the default model.

1445. Transport of L-2-Aminoadipate
   L-2-aminoadipate [extracellular] <=> L-2-aminoadipate [cytosol]

1446. MAR05442
   ATP [cytosol] + GSH [cytosol] + H2O [cytosol] => ADP [cytosol] + GSH [extracellular] + H+ [cytosol] + Pi [cytosol]
   Genes: ABCC5

1447. MAR06231
   GSH [cytosol] + HCO3- [cytosol] + prostaglandin D2 [extracellular] => GSH [extracellular] + HCO3- [extracellular] + prostaglandin D2 [cytosol]
   Genes: SLCO2A1
   Evidence: PMID 11076394, 11076396, 14579113 Closed in the default model.

1448. MAR06236
   GSH [cytosol] + HCO3- [cytosol] + prostaglandin F2alpha [extracellular] => GSH [extracellular] + HCO3- [extracellular] + prostaglandin F2alpha [cytosol]
   Genes: SLCO2A1
   Evidence: PMID 11076394, 11076396, 14579113 Closed in the default model.

1449. MAR04940
   GSH [cytosol] + Pi [mitochondria] => GSH [mitochondria] + Pi [cytosol]
   Genes: SLC25A10
   Evidence: PMID 15845418, 16600197, 9639574

1450. MAR09014
   GSH [cytosol] => GSH [peroxisome]

1451. MAR01035
   GSH [cytosol] <=> GSH [endoplasmic reticulum]

1452. Utilized Transport, EC 1.8.1.9
   GSH [cytosol] => GSH [extracellular]
   Evidence: PMID 15845416 Closed in the default model.

1453. MAR08660
   cholate [extracellular] + 2 Na+ [extracellular] => cholate [cytosol] + 2 Na+ [cytosol]
   Genes: SLC10A1 or SLC10A2 Closed in the default model.

1454. MAR01666, EC 6.2.1.7
   cholate [mitochondria] => cholate [cytosol]
   Genes: SLC27A5 or SLC27A2
   Evidence: PMID 12543708

1455. MAR01679
   5beta-cholestane-3alpha,7alpha-diol [cytosol] <=> 5beta-cholestane-3alpha,7alpha-diol [mitochondria]
   Evidence: PMID 12543708

1456. MAR01694, EC 2.3.1.176, 2.3.1.16
   3alpha,7alpha-dihydroxy-5beta-cholestanate [cytosol] <=> 3alpha,7alpha-dihydroxy-5beta-cholestanate [mitochondria]
   Genes: ACAA1 or HADHB or MYO5B or ACAA2
   Evidence: PMID 12543708

1457. Lipid, Flip-Flop Intracellular Transport, EC 4.1.1.34
   3alpha,7alpha-dihydroxy-5beta-cholestanate [mitochondria] => 3alpha,7alpha-dihydroxy-5beta-cholestanate [peroxisome]
   Evidence: PMID 12840657 Closed in the default model.

1458. MAR01695
   3alpha,7alpha-dihydroxy-5beta-cholestanate [cytosol] <=> 3alpha,7alpha-dihydroxy-5beta-cholestanate [endoplasmic reticulum]
   Evidence: PMID 12543708

1459. MAR01696
   3alpha,7alpha-dihydroxy-5beta-cholestanate [cytosol] + ATP [cytosol] + H2O [cytosol] => 3alpha,7alpha-dihydroxy-5beta-cholestanate [peroxisome] + ADP [cytosol] + H+ [cytosol] + Pi [cytosol]
   Genes: ABCD3
   Evidence: PMID 17173541

1460. MAR01701
   25(R)DHCA-CoA [cytosol] <=> 25(R)DHCA-CoA [peroxisome]
   Evidence: PMID 12543708

1461. MAR01702
   25(R)DHCA-CoA [endoplasmic reticulum] + 2 ATP [endoplasmic reticulum] + 2 H2O [endoplasmic reticulum] => 25(R)DHCA-CoA [peroxisome] + 2 ADP [endoplasmic reticulum] + 2 H+ [endoplasmic reticulum] + 2 Pi [endoplasmic reticulum]
   Evidence: PMID 12543708, 17034878 Closed in the default model.

1462. MAR01717
   chenodeoxycholoyl-CoA [cytosol] <=> chenodeoxycholoyl-CoA [peroxisome]
   Evidence: PMID 10884298, 6469982

1463. MAR01725
   chenodeoxycholoyl-CoA [cytosol] <=> chenodeoxycholoyl-CoA [endoplasmic reticulum]
   Evidence: PMID 10884298, 6469982

1464. MAR01744
   5beta-cholestan-3alpha,7alpha,12alpha,24(S)-tetrol [cytosol] => 5beta-cholestan-3alpha,7alpha,12alpha,24(S)-tetrol [mitochondria]
   Evidence: PMID 12543708

1465. MAR01745
   5beta-cholestan-3alpha,7alpha,24(S)-triol [cytosol] => 5beta-cholestan-3alpha,7alpha,24(S)-triol [mitochondria]
   Evidence: PMID 12543708

1466. MAR01752
   tetraHCA [mitochondria] => tetraHCA [cytosol]
   Evidence: PMID 12543708

1467. MAR01753
   3,7,24THCA [mitochondria] => 3,7,24THCA [cytosol]
   Evidence: PMID 12543708

1468. MAR01758
   25(R)TetraHCA-CoA [cytosol] => 25(R)TetraHCA-CoA [peroxisome]
   Evidence: PMID 12543708

1469. MAR01759
   3,7,24THCA-CoA [cytosol] => 3,7,24THCA-CoA [peroxisome]
   Evidence: PMID 12543708

1470. MAR01764
   27-hydroxycholesterol [cytosol] <=> 27-hydroxycholesterol [mitochondria]

1471. MAR01772
   5beta-cholestane-3alpha,7alpha,12alpha,26-tetrol [cytosol] => 5beta-cholestane-3alpha,7alpha,12alpha,26-tetrol [mitochondria]
   Evidence: PMID 12543708 Closed in the default model.

1472. MAR01774
   5beta-cholestane-3alpha,7alpha,26-triol [cytosol] => 5beta-cholestane-3alpha,7alpha,26-triol [mitochondria]
   Evidence: PMID 12543708

1473. MAR01854
   chenodiol [cytosol] <=> chenodiol [endoplasmic reticulum]
   Evidence: PMID 15975683

1474. MAR01857
   2 ATP [peroxisome] + 2 H2O [peroxisome] + taurocholate [peroxisome] => 2 ADP [peroxisome] + 2 H+ [peroxisome] + 2 Pi [peroxisome] + taurocholate [extracellular]
   Evidence: PMID 12663868, 14716480, 15209530, 15297262, 1599411, 17416343, 9068608 Closed in the default model.

1475. MAR01855
   Na+ [extracellular] + taurocholate [extracellular] => Na+ [cytosol] + taurocholate [cytosol]
   Genes: SLC10A1
   Evidence: PMID 6469982 Closed in the default model.

1476. Bile Acid Intracellular Transport, EC 6.2.1.5
   taurocholate [extracellular] => taurocholate [cytosol] Closed in the default model.

1477. Bile Acid Transport by ABCa8
   ATP [cytosol] + H2O [cytosol] + taurocholate [extracellular] => ADP [cytosol] + H+ [cytosol] + Pi [cytosol] + taurocholate [cytosol]
   Genes: ABCA8 Closed in the default model.

1478. MAR01861
   2 ATP [peroxisome] + 2 H2O [peroxisome] + taurochenodeoxycholate [peroxisome] => 2 ADP [peroxisome] + 2 H+ [peroxisome] + 2 Pi [peroxisome] + taurochenodeoxycholate [extracellular]
   Evidence: PMID 15297262, 17416343 Closed in the default model.

1479. Bile Acid Intracellular Transport, EC 4.2.1.17
   taurochenodeoxycholate [extracellular] => taurochenodeoxycholate [cytosol] Closed in the default model.

1480. MAR04271, EC 1.6.1.1, 1.6.1.2
   NADH [mitochondria] + NADP+ [mitochondria] + H+ [inner mitochondria] => H+ [mitochondria] + NAD+ [mitochondria] + NADPH [mitochondria]
   Genes: NNT
   Evidence: PMID 10216162, 12223207

1481. MAR00004
   1-acylglycerol-chylomicron pool [extracellular] => 1-acylglycerol-chylomicron pool [cytosol]

1482. MAR00015
   NEFA blood pool in => 0.0048 (10Z)-heptadecenoic acid + 0.0016 (11Z,14Z)-eicosadienoic acid + 0.0016 (11Z,14Z,17Z)-eicosatrienoic acid + 0.0001 (13Z)-eicosenoic acid + 0.0001 (13Z)-octadecenoic acid + 0.0001 (13Z,16Z)-docosadienoic acid + 0.0001 (4Z,7Z,10Z,13Z,16Z)-DPA + 0.0001 (6Z,9Z)-octadecadienoic acid + 0.0001 (6Z,9Z,12Z,15Z,18Z)-TPA + 0.0001 (6Z,9Z,12Z,15Z,18Z,21Z)-THA + 0.0001 (7Z)-octadecenoic acid + 0.0001 (7Z)-tetradecenoic acid + 0.0001 (9E)-tetradecenoic acid + 0.0001 (9Z,12Z,15Z,18Z)-TTA + 0.0001 (9Z,12Z,15Z,18Z,21Z)-TPA + 0.0001 10,13,16,19-docosatetraenoic acid + 0.0001 10,13,16-docosatriynoic acid + 0.0001 12,15,18,21-tetracosatetraenoic acid + 0.0001 13,16,19-docosatrienoic acid + 0.0001 7-palmitoleic acid + 0.0001 8,11-eicosadienoic acid + 0.0001 9-eicosenoic acid + 0.0001 9-heptadecylenic acid + 0.0017 adrenic acid + 0.0137 arachidonate + 0.0007 behenic acid + 0.0005 cerotic acid + 0.0001 cis-cetoleic acid + 0.0002 cis-erucic acid + 0.0001 cis-gondoic acid + 0.0001 cis-vaccenic acid + 0.0046 DHA + 0.0025 dihomo-gamma-linolenate + 0.0019 DPA + 0.0011 eicosanoate + 0.0001 elaidate + 0.002 EPA + 0.0048 gamma-linolenate + 0.0001 henicosanoic acid + 0.0034 lauric acid + 0.0012 lignocerate + 0.071 linoleate + 0.0005 linolenate + 0.0056 margaric acid + 0.0005 mead acid + 0.0283 myristic acid + 0.0003 nervonic acid + 0.0001 nonadecylic acid + 0.3746 oleate + 0.0001 omega-3-arachidonic acid + 0.2949 palmitate + 0.0686 palmitolate + 0.003 pentadecylic acid + 0.0001 physeteric acid + 0.1031 stearate + 0.0001 stearidonic acid + 0.0002 tricosanoic acid + 0.0001 tridecylic acid + 0.0001 ximenic acid  (extracellular) Closed in the default model.

1483. MAR00240
   (10Z)-heptadecenoic acid [extracellular] => (10Z)-heptadecenoic acid [cytosol]
   Genes: SLC27A6 or FABP3 or SLC27A1 or CD36 or SLC27A3 or FABP2 or FABP1 or FABP7 or FABP5 or SLC27A4 or FABP6 or FABP4 or FABP12 or FABP9

1484. MAR00243
   (10Z)-heptadecenoic acid [cytosol] + ATP [cytosol] + H2O [cytosol] => (10Z)-heptadecenoic acid [extracellular] + ADP [cytosol] + H+ [cytosol] + Pi [cytosol]
   Genes: ABCA1

1485. MAR00428
   (11Z,14Z)-eicosadienoic acid [extracellular] => (11Z,14Z)-eicosadienoic acid [cytosol]
   Genes: SLC27A6 or FABP3 or SLC27A1 or CD36 or SLC27A3 or FABP2 or FABP1 or FABP7 or FABP5 or SLC27A4 or FABP6 or FABP4 or FABP12 or FABP9

1486. MAR00431
   (11Z,14Z)-eicosadienoic acid [cytosol] + ATP [cytosol] + H2O [cytosol] => (11Z,14Z)-eicosadienoic acid [extracellular] + ADP [cytosol] + H+ [cytosol] + Pi [cytosol]
   Genes: ABCA1

1487. MAR00380
   (11Z,14Z,17Z)-eicosatrienoic acid [extracellular] => (11Z,14Z,17Z)-eicosatrienoic acid [cytosol]
   Genes: SLC27A6 or FABP3 or SLC27A1 or CD36 or SLC27A3 or FABP2 or FABP1 or FABP7 or FABP5 or SLC27A4 or FABP6 or FABP4 or FABP12 or FABP9

1488. MAR00383
   (11Z,14Z,17Z)-eicosatrienoic acid [cytosol] + ATP [cytosol] + H2O [cytosol] => (11Z,14Z,17Z)-eicosatrienoic acid [extracellular] + ADP [cytosol] + H+ [cytosol] + Pi [cytosol]
   Genes: ABCA1

1489. MAR00288
   (13Z)-eicosenoic acid [extracellular] => (13Z)-eicosenoic acid [cytosol]
   Genes: SLC27A6 or FABP3 or SLC27A1 or CD36 or SLC27A3 or FABP2 or FABP1 or FABP7 or FABP5 or SLC27A4 or FABP6 or FABP4 or FABP12 or FABP9

1490. MAR00291
   (13Z)-eicosenoic acid [cytosol] + ATP [cytosol] + H2O [cytosol] => (13Z)-eicosenoic acid [extracellular] + ADP [cytosol] + H+ [cytosol] + Pi [cytosol]
   Genes: ABCA1

1491. MAR00254
   (13Z)-octadecenoic acid [extracellular] => (13Z)-octadecenoic acid [cytosol]
   Genes: SLC27A6 or FABP3 or SLC27A1 or CD36 or SLC27A3 or FABP2 or FABP1 or FABP7 or FABP5 or SLC27A4 or FABP6 or FABP4 or FABP12 or FABP9

1492. MAR00257
   (13Z)-octadecenoic acid [cytosol] + ATP [cytosol] + H2O [cytosol] => (13Z)-octadecenoic acid [extracellular] + ADP [cytosol] + H+ [cytosol] + Pi [cytosol]
   Genes: ABCA1

1493. MAR00432
   (13Z,16Z)-docosadienoic acid [extracellular] => (13Z,16Z)-docosadienoic acid [cytosol]
   Genes: SLC27A6 or FABP3 or SLC27A1 or CD36 or SLC27A3 or FABP2 or FABP1 or FABP7 or FABP5 or SLC27A4 or FABP6 or FABP4 or FABP12 or FABP9

1494. MAR00435
   (13Z,16Z)-docosadienoic acid [cytosol] + ATP [cytosol] + H2O [cytosol] => (13Z,16Z)-docosadienoic acid [extracellular] + ADP [cytosol] + H+ [cytosol] + Pi [cytosol]
   Genes: ABCA1

1495. MAR00424
   (4Z,7Z,10Z,13Z,16Z)-DPA [extracellular] => (4Z,7Z,10Z,13Z,16Z)-DPA [cytosol]
   Genes: SLC27A6 or FABP3 or SLC27A1 or CD36 or SLC27A3 or FABP2 or FABP1 or FABP7 or FABP5 or SLC27A4 or FABP6 or FABP4 or FABP12 or FABP9

1496. MAR00427
   (4Z,7Z,10Z,13Z,16Z)-DPA [cytosol] + ATP [cytosol] + H2O [cytosol] => (4Z,7Z,10Z,13Z,16Z)-DPA [extracellular] + ADP [cytosol] + H+ [cytosol] + Pi [cytosol]
   Genes: ABCA1

1497. MAR00274
   (6Z,9Z)-octadecadienoic acid [extracellular] => (6Z,9Z)-octadecadienoic acid [cytosol]
   Genes: SLC27A6 or FABP3 or SLC27A1 or CD36 or SLC27A3 or FABP2 or FABP1 or FABP7 or FABP5 or SLC27A4 or FABP6 or FABP4 or FABP12 or FABP9

1498. MAR00277
   (6Z,9Z)-octadecadienoic acid [cytosol] + ATP [cytosol] + H2O [cytosol] => (6Z,9Z)-octadecadienoic acid [extracellular] + ADP [cytosol] + H+ [cytosol] + Pi [cytosol]
   Genes: ABCA1

1499. MAR00420
   (6Z,9Z,12Z,15Z,18Z)-TPA [extracellular] => (6Z,9Z,12Z,15Z,18Z)-TPA [cytosol]
   Genes: SLC27A6 or FABP3 or SLC27A1 or CD36 or SLC27A3 or FABP2 or FABP1 or FABP7 or FABP5 or SLC27A4 or FABP6 or FABP4 or FABP12 or FABP9

1500. MAR00423
   (6Z,9Z,12Z,15Z,18Z)-TPA [cytosol] + ATP [cytosol] + H2O [cytosol] => (6Z,9Z,12Z,15Z,18Z)-TPA [extracellular] + ADP [cytosol] + H+ [cytosol] + Pi [cytosol]
   Genes: ABCA1

1501. MAR00372
   (6Z,9Z,12Z,15Z,18Z,21Z)-THA [extracellular] => (6Z,9Z,12Z,15Z,18Z,21Z)-THA [cytosol]
   Genes: SLC27A6 or FABP3 or SLC27A1 or CD36 or SLC27A3 or FABP2 or FABP1 or FABP7 or FABP5 or SLC27A4 or FABP6 or FABP4 or FABP12 or FABP9

1502. MAR00375
   (6Z,9Z,12Z,15Z,18Z,21Z)-THA [cytosol] + ATP [cytosol] + H2O [cytosol] => (6Z,9Z,12Z,15Z,18Z,21Z)-THA [extracellular] + ADP [cytosol] + H+ [cytosol] + Pi [cytosol]
   Genes: ABCA1

1503. MAR00270
   (7Z)-octadecenoic acid [extracellular] => (7Z)-octadecenoic acid [cytosol]
   Genes: SLC27A6 or FABP3 or SLC27A1 or CD36 or SLC27A3 or FABP2 or FABP1 or FABP7 or FABP5 or SLC27A4 or FABP6 or FABP4 or FABP12 or FABP9

1504. MAR00273
   (7Z)-octadecenoic acid [cytosol] + ATP [cytosol] + H2O [cytosol] => (7Z)-octadecenoic acid [extracellular] + ADP [cytosol] + H+ [cytosol] + Pi [cytosol]
   Genes: ABCA1

1505. MAR00203
   (7Z)-tetradecenoic acid [extracellular] => (7Z)-tetradecenoic acid [cytosol]
   Genes: SLC27A6 or FABP3 or SLC27A1 or CD36 or SLC27A3 or FABP2 or FABP1 or FABP7 or FABP5 or SLC27A4 or FABP6 or FABP4 or FABP12 or FABP9

1506. MAR00207
   (7Z)-tetradecenoic acid [cytosol] + ATP [cytosol] + H2O [cytosol] => (7Z)-tetradecenoic acid [extracellular] + ADP [cytosol] + H+ [cytosol] + Pi [cytosol]
   Genes: ABCA1

1507. MAR00199
   (9E)-tetradecenoic acid [extracellular] => (9E)-tetradecenoic acid [cytosol]
   Genes: SLC27A6 or FABP3 or SLC27A1 or CD36 or SLC27A3 or FABP2 or FABP1 or FABP7 or FABP5 or SLC27A4 or FABP6 or FABP4 or FABP12 or FABP9 Closed in the default model.

1508. MAR00202
   (9E)-tetradecenoic acid [cytosol] + ATP [cytosol] + H2O [cytosol] => (9E)-tetradecenoic acid [extracellular] + ADP [cytosol] + H+ [cytosol] + Pi [cytosol]
   Genes: ABCA1

1509. MAR00416
   (9Z,12Z,15Z,18Z)-TTA [extracellular] => (9Z,12Z,15Z,18Z)-TTA [cytosol]
   Genes: SLC27A6 or FABP3 or SLC27A1 or CD36 or SLC27A3 or FABP2 or FABP1 or FABP7 or FABP5 or SLC27A4 or FABP6 or FABP4 or FABP12 or FABP9

1510. MAR00419
   (9Z,12Z,15Z,18Z)-TTA [cytosol] + ATP [cytosol] + H2O [cytosol] => (9Z,12Z,15Z,18Z)-TTA [extracellular] + ADP [cytosol] + H+ [cytosol] + Pi [cytosol]
   Genes: ABCA1

1511. MAR00368
   (9Z,12Z,15Z,18Z,21Z)-TPA [extracellular] => (9Z,12Z,15Z,18Z,21Z)-TPA [cytosol]
   Genes: SLC27A6 or FABP3 or SLC27A1 or CD36 or SLC27A3 or FABP2 or FABP1 or FABP7 or FABP5 or SLC27A4 or FABP6 or FABP4 or FABP12 or FABP9

1512. MAR00371
   (9Z,12Z,15Z,18Z,21Z)-TPA [cytosol] + ATP [cytosol] + H2O [cytosol] => (9Z,12Z,15Z,18Z,21Z)-TPA [extracellular] + ADP [cytosol] + H+ [cytosol] + Pi [cytosol]
   Genes: ABCA1

1513. MAR00388
   10,13,16,19-docosatetraenoic acid [extracellular] => 10,13,16,19-docosatetraenoic acid [cytosol]
   Genes: SLC27A6 or FABP3 or SLC27A1 or CD36 or SLC27A3 or FABP2 or FABP1 or FABP7 or FABP5 or SLC27A4 or FABP6 or FABP4 or FABP12 or FABP9

1514. MAR00391
   10,13,16,19-docosatetraenoic acid [cytosol] + ATP [cytosol] + H2O [cytosol] => 10,13,16,19-docosatetraenoic acid [extracellular] + ADP [cytosol] + H+ [cytosol] + Pi [cytosol]
   Genes: ABCA1

1515. MAR00436
   10,13,16-docosatriynoic acid [extracellular] => 10,13,16-docosatriynoic acid [cytosol]
   Genes: SLC27A6 or FABP3 or SLC27A1 or CD36 or SLC27A3 or FABP2 or FABP1 or FABP7 or FABP5 or SLC27A4 or FABP6 or FABP4 or FABP12 or FABP9

1516. MAR00439
   10,13,16-docosatriynoic acid [cytosol] + ATP [cytosol] + H2O [cytosol] => 10,13,16-docosatriynoic acid [extracellular] + ADP [cytosol] + H+ [cytosol] + Pi [cytosol]
   Genes: ABCA1

1517. MAR00392
   12,15,18,21-tetracosatetraenoic acid [extracellular] => 12,15,18,21-tetracosatetraenoic acid [cytosol]
   Genes: SLC27A6 or FABP3 or SLC27A1 or CD36 or SLC27A3 or FABP2 or FABP1 or FABP7 or FABP5 or SLC27A4 or FABP6 or FABP4 or FABP12 or FABP9

1518. MAR00395
   12,15,18,21-tetracosatetraenoic acid [cytosol] + ATP [cytosol] + H2O [cytosol] => 12,15,18,21-tetracosatetraenoic acid [extracellular] + ADP [cytosol] + H+ [cytosol] + Pi [cytosol]
   Genes: ABCA1

1519. MAR00384
   13,16,19-docosatrienoic acid [extracellular] => 13,16,19-docosatrienoic acid [cytosol]
   Genes: SLC27A6 or FABP3 or SLC27A1 or CD36 or SLC27A3 or FABP2 or FABP1 or FABP7 or FABP5 or SLC27A4 or FABP6 or FABP4 or FABP12 or FABP9

1520. MAR00387
   13,16,19-docosatrienoic acid [cytosol] + ATP [cytosol] + H2O [cytosol] => 13,16,19-docosatrienoic acid [extracellular] + ADP [cytosol] + H+ [cytosol] + Pi [cytosol]
   Genes: ABCA1

1521. MAR00232
   7-palmitoleic acid [extracellular] => 7-palmitoleic acid [cytosol]
   Genes: SLC27A6 or FABP3 or SLC27A1 or CD36 or SLC27A3 or FABP2 or FABP1 or FABP7 or FABP5 or SLC27A4 or FABP6 or FABP4 or FABP12 or FABP9

1522. MAR00235
   7-palmitoleic acid [cytosol] + ATP [cytosol] + H2O [cytosol] => 7-palmitoleic acid [extracellular] + ADP [cytosol] + H+ [cytosol] + Pi [cytosol]
   Genes: ABCA1

1523. MAR00300
   8,11-eicosadienoic acid [extracellular] => 8,11-eicosadienoic acid [cytosol]
   Genes: SLC27A6 or FABP3 or SLC27A1 or CD36 or SLC27A3 or FABP2 or FABP1 or FABP7 or FABP5 or SLC27A4 or FABP6 or FABP4 or FABP12 or FABP9

1524. MAR00303
   8,11-eicosadienoic acid [cytosol] + ATP [cytosol] + H2O [cytosol] => 8,11-eicosadienoic acid [extracellular] + ADP [cytosol] + H+ [cytosol] + Pi [cytosol]
   Genes: ABCA1

1525. MAR00296
   9-eicosenoic acid [extracellular] => 9-eicosenoic acid [cytosol]
   Genes: SLC27A6 or FABP3 or SLC27A1 or CD36 or SLC27A3 or FABP2 or FABP1 or FABP7 or FABP5 or SLC27A4 or FABP6 or FABP4 or FABP12 or FABP9

1526. MAR00299
   9-eicosenoic acid [cytosol] + ATP [cytosol] + H2O [cytosol] => 9-eicosenoic acid [extracellular] + ADP [cytosol] + H+ [cytosol] + Pi [cytosol]
   Genes: ABCA1

1527. MAR00244
   9-heptadecylenic acid [extracellular] => 9-heptadecylenic acid [cytosol]
   Genes: SLC27A6 or FABP3 or SLC27A1 or CD36 or SLC27A3 or FABP2 or FABP1 or FABP7 or FABP5 or SLC27A4 or FABP6 or FABP4 or FABP12 or FABP9

1528. MAR00247
   9-heptadecylenic acid [cytosol] + ATP [cytosol] + H2O [cytosol] => 9-heptadecylenic acid [extracellular] + ADP [cytosol] + H+ [cytosol] + Pi [cytosol]
   Genes: ABCA1

1529. MAR00412
   adrenic acid [extracellular] => adrenic acid [cytosol]
   Genes: SLC27A6 or FABP3 or SLC27A1 or CD36 or SLC27A3 or FABP2 or FABP1 or FABP7 or FABP5 or SLC27A4 or FABP6 or FABP4 or FABP12 or FABP9 Closed in the default model.

1530. MAR00415
   adrenic acid [cytosol] + ATP [cytosol] + H2O [cytosol] => ADP [cytosol] + adrenic acid [extracellular] + H+ [cytosol] + Pi [cytosol]
   Genes: ABCA1

1531. MAR08944, EC 6.2.1.-
   adrenic acid [extracellular] + Na+ [extracellular] => adrenic acid [cytosol] + Na+ [cytosol]
   Genes: SLC27A6 or SLC27A1 or SLC27A3 or SLC27A4

1532. MAR00312
   behenic acid [extracellular] => behenic acid [cytosol]
   Genes: SLC27A6 or FABP3 or SLC27A1 or CD36 or SLC27A3 or FABP2 or FABP1 or FABP7 or FABP5 or SLC27A4 or FABP6 or FABP4 or FABP12 or FABP9

1533. MAR00317
   ATP [cytosol] + behenic acid [cytosol] + H2O [cytosol] => ADP [cytosol] + behenic acid [extracellular] + H+ [cytosol] + Pi [cytosol]
   Genes: ABCA1

1534. MAR00340
   cerotic acid [extracellular] => cerotic acid [cytosol]
   Genes: SLC27A6 or FABP3 or SLC27A1 or CD36 or SLC27A3 or FABP2 or FABP1 or FABP7 or FABP5 or SLC27A4 or FABP6 or FABP4 or FABP12 or FABP9

1535. MAR00343
   ATP [cytosol] + cerotic acid [cytosol] + H2O [cytosol] => ADP [cytosol] + cerotic acid [extracellular] + H+ [cytosol] + Pi [cytosol]
   Genes: ABCA1

1536. MAR00322
   cis-cetoleic acid [extracellular] => cis-cetoleic acid [cytosol]
   Genes: SLC27A6 or FABP3 or SLC27A1 or CD36 or SLC27A3 or FABP2 or FABP1 or FABP7 or FABP5 or SLC27A4 or FABP6 or FABP4 or FABP12 or FABP9

1537. MAR00325
   ATP [cytosol] + cis-cetoleic acid [cytosol] + H2O [cytosol] => ADP [cytosol] + cis-cetoleic acid [extracellular] + H+ [cytosol] + Pi [cytosol]
   Genes: ABCA1

1538. MAR00318
   cis-erucic acid [extracellular] => cis-erucic acid [cytosol]
   Genes: SLC27A6 or FABP3 or SLC27A1 or CD36 or SLC27A3 or FABP2 or FABP1 or FABP7 or FABP5 or SLC27A4 or FABP6 or FABP4 or FABP12 or FABP9

1539. MAR00321
   ATP [cytosol] + cis-erucic acid [cytosol] + H2O [cytosol] => ADP [cytosol] + cis-erucic acid [extracellular] + H+ [cytosol] + Pi [cytosol]
   Genes: ABCA1

1540. MAR00292
   cis-gondoic acid [extracellular] => cis-gondoic acid [cytosol]
   Genes: SLC27A6 or FABP3 or SLC27A1 or CD36 or SLC27A3 or FABP2 or FABP1 or FABP7 or FABP5 or SLC27A4 or FABP6 or FABP4 or FABP12 or FABP9 Closed in the default model.

1541. MAR00295
   ATP [cytosol] + cis-gondoic acid [cytosol] + H2O [cytosol] => ADP [cytosol] + cis-gondoic acid [extracellular] + H+ [cytosol] + Pi [cytosol]
   Genes: ABCA1

1542. Transport of 11-Cis-Eicosenoate, Active
   ATP [cytosol] + cis-gondoic acid [extracellular] + H2O [cytosol] => ADP [cytosol] + cis-gondoic acid [cytosol] + H+ [cytosol] + Pi [cytosol]
   Genes: SLC27A5 or SLC27A6 or SLC27A1 or SLC27A2 or SLC27A3 or SLC27A4
   Evidence: PMID 16868315, 17901542, 16357361, 17495600

1543. MAR00258
   cis-vaccenic acid [extracellular] => cis-vaccenic acid [cytosol]
   Genes: SLC27A6 or FABP3 or SLC27A1 or CD36 or SLC27A3 or FABP2 or FABP1 or FABP7 or FABP5 or SLC27A4 or FABP6 or FABP4 or FABP12 or FABP9 Closed in the default model.

1544. MAR00261
   ATP [cytosol] + cis-vaccenic acid [cytosol] + H2O [cytosol] => ADP [cytosol] + cis-vaccenic acid [extracellular] + H+ [cytosol] + Pi [cytosol]
   Genes: ABCA1

1545. MAR00376
   DHA [extracellular] => DHA [cytosol]
   Genes: SLC27A6 or FABP3 or SLC27A1 or CD36 or SLC27A3 or FABP2 or FABP1 or FABP7 or FABP5 or SLC27A4 or FABP6 or FABP4 or FABP12 or FABP9 Closed in the default model.

1546. MAR00379
   ATP [cytosol] + DHA [cytosol] + H2O [cytosol] => ADP [cytosol] + DHA [extracellular] + H+ [cytosol] + Pi [cytosol]
   Genes: ABCA1

1547. MAR08945, EC 6.2.1.-
   DHA [extracellular] + Na+ [extracellular] => DHA [cytosol] + Na+ [cytosol]
   Genes: SLC27A6 or SLC27A1 or SLC27A3 or SLC27A4

1548. MAR00364
   DPA [extracellular] => DPA [cytosol]
   Genes: SLC27A6 or FABP3 or SLC27A1 or CD36 or SLC27A3 or FABP2 or FABP1 or FABP7 or FABP5 or SLC27A4 or FABP6 or FABP4 or FABP12 or FABP9

1549. MAR00367
   ATP [cytosol] + DPA [cytosol] + H2O [cytosol] => ADP [cytosol] + DPA [extracellular] + H+ [cytosol] + Pi [cytosol]
   Genes: ABCA1

1550. MAR00282
   eicosanoate [extracellular] => eicosanoate [cytosol]
   Genes: SLC27A6 or FABP3 or SLC27A1 or CD36 or SLC27A3 or FABP2 or FABP1 or FABP7 or FABP5 or SLC27A4 or FABP6 or FABP4 or FABP12 or FABP9 Closed in the default model.

1551. MAR00287
   ATP [cytosol] + eicosanoate [cytosol] + H2O [cytosol] => ADP [cytosol] + eicosanoate [extracellular] + H+ [cytosol] + Pi [cytosol]
   Genes: ABCA1

1552. MAR08942, EC 6.2.1.-
   eicosanoate [extracellular] + Na+ [extracellular] => eicosanoate [cytosol] + Na+ [cytosol]
   Genes: SLC27A6 or SLC27A1 or SLC27A3 or SLC27A4

1553. Uptake of Arachidate
   ATP [cytosol] + CoA [cytosol] + eicosanoate [extracellular] => AMP [cytosol] + eicosanoyl-CoA [cytosol] + PPi [cytosol]
   Evidence: PMID 10518211, 20086080, 12856180, 26635907 Closed in the default model.

1554. Fatty Acid Intracellular Transport
   eicosanoyl-CoA [cytosol] <=> eicosanoyl-CoA [peroxisome]

1555. MAR00266
   elaidate [extracellular] => elaidate [cytosol]
   Genes: SLC27A6 or FABP3 or SLC27A1 or CD36 or SLC27A3 or FABP2 or FABP1 or FABP7 or FABP5 or SLC27A4 or FABP6 or FABP4 or FABP12 or FABP9
   Evidence: PMID 12856180, 12883891, 11023036, 1554704, 18021224, 4553030, 793184, 8725559, 8781017, 12739169

1556. MAR00269
   ATP [cytosol] + elaidate [cytosol] + H2O [cytosol] => ADP [cytosol] + elaidate [extracellular] + H+ [cytosol] + Pi [cytosol]
   Genes: ABCA1
   Evidence: PMID 16858612

1557. MAR00360
   EPA [extracellular] => EPA [cytosol]
   Genes: SLC27A6 or FABP3 or SLC27A1 or CD36 or SLC27A3 or FABP2 or FABP1 or FABP7 or FABP5 or SLC27A4 or FABP6 or FABP4 or FABP12 or FABP9

1558. MAR00363
   ATP [cytosol] + EPA [cytosol] + H2O [cytosol] => ADP [cytosol] + EPA [extracellular] + H+ [cytosol] + Pi [cytosol]
   Genes: ABCA1

1559. MAR02575
   EPA [cytosol] <=> EPA [peroxisome]

1560. MAR02564
   EPA [cytosol] <=> EPA [nucleus]

1561. MAR02585, EC 1.14.99.1
   EPA + H+ + NADPH + O2 => (18R)-HEPE + H2O + NADP+  (cytosol)
   Genes: PTGS2 or PTGS1

1562. Transport (ATP-Dependent) into Extracellular Space, EC 3.6.3.44
   (18R)-HEPE [cytosol] + ATP [cytosol] + H2O [cytosol] => ADP [cytosol] + H+ [cytosol] + Pi [cytosol] + (18R)-HEPE [extracellular]
   Genes: ABCC1 or ABCC4
   Evidence: PMID 18353444, 23945567

1563. MAR02569
   EPA [cytosol] => EPA [endoplasmic reticulum] Closed in the default model.

1564. MAR00308
   henicosanoic acid [extracellular] => henicosanoic acid [cytosol]
   Genes: SLC27A6 or FABP3 or SLC27A1 or CD36 or SLC27A3 or FABP2 or FABP1 or FABP7 or FABP5 or SLC27A4 or FABP6 or FABP4 or FABP12 or FABP9

1565. MAR00311
   ATP [cytosol] + H2O [cytosol] + henicosanoic acid [cytosol] => ADP [cytosol] + H+ [cytosol] + henicosanoic acid [extracellular] + Pi [cytosol]
   Genes: ABCA1

1566. MAR00187
   lauric acid [extracellular] => lauric acid [cytosol]
   Genes: SLC27A6 or FABP3 or SLC27A1 or CD36 or SLC27A3 or FABP2 or FABP1 or FABP7 or FABP5 or SLC27A4 or FABP6 or FABP4 or FABP12 or FABP9
   Evidence: PMID 12856180, 12883891, 11023036, 1554704, 18021224, 4553030, 793184, 8725559, 8781017, 12739169 Closed in the default model.

1567. MAR00190
   ATP [cytosol] + H2O [cytosol] + lauric acid [cytosol] => ADP [cytosol] + H+ [cytosol] + lauric acid [extracellular] + Pi [cytosol]
   Genes: CA12 or CA2 or CA9 or CA14 or CA6 or CA1 or NAE1 or CA3 or ABCA1 or AP1G1 or CA4 or CA7 or CA5B or CA5A or CA8 or CA13
   Evidence: PMID 16858612

1568. MAR00330
   lignocerate [extracellular] => lignocerate [cytosol]
   Genes: SLC27A6 or FABP3 or SLC27A1 or CD36 or SLC27A3 or FABP2 or FABP1 or FABP7 or FABP5 or SLC27A4 or FABP6 or FABP4 or FABP12 or FABP9
   Evidence: PMID 12856180, 12883891, 11023036, 1554704, 18021224, 4553030, 793184, 8725559, 8781017, 12739169 Closed in the default model.

1569. MAR00335
   ATP [cytosol] + H2O [cytosol] + lignocerate [cytosol] => ADP [cytosol] + H+ [cytosol] + lignocerate [extracellular] + Pi [cytosol]
   Genes: ABCA1
   Evidence: PMID 16858612

1570. MAR08946, EC 6.2.1.-
   lignocerate [extracellular] + Na+ [extracellular] => lignocerate [cytosol] + Na+ [cytosol]
   Genes: SLC27A6 or SLC27A1 or SLC27A3 or SLC27A4

1571. Lignocerate Transport by FATP
   ATP [cytosol] + CoA [cytosol] + lignocerate [extracellular] => AMP [cytosol] + PPi [cytosol] + tetracosanoyl-CoA [cytosol]
   Genes: SLC27A1 or SLC27A2

1572. MAR03019
   tetracosanoyl-CoA [cytosol] <=> tetracosanoyl-CoA [peroxisome]
   Genes: ABCD1

1573. Transport of Lignocericyl Coenzyme A from Cytosol to Peroxisome.
   ATP [cytosol] + H2O [cytosol] + tetracosanoyl-CoA [cytosol] => ADP [cytosol] + H+ [cytosol] + Pi [cytosol] + tetracosanoyl-CoA [peroxisome]
   Genes: ABCD1 and ABCD2
   Evidence: PMID 17039367, 11248239, 18854420

1574. MAR00396
   linoleate [extracellular] => linoleate [cytosol]
   Genes: SLC27A6 or FABP3 or SLC27A1 or CD36 or SLC27A3 or FABP2 or FABP1 or FABP7 or FABP5 or SLC27A4 or FABP6 or FABP4 or FABP12 or FABP9
   Evidence: PMID 12883891, 12856180, 11023036, 1554704, 18021224, 4553030, 793184, 8725559, 8781017, 12739169 Closed in the default model.

1575. MAR00399
   ATP [cytosol] + H2O [cytosol] + linoleate [cytosol] => ADP [cytosol] + H+ [cytosol] + linoleate [extracellular] + Pi [cytosol]
   Genes: ABCA1
   Evidence: PMID 16858612

1576. Uptake of Linoleic Acid
   ATP [cytosol] + CoA [cytosol] + linoleate [extracellular] => AMP [cytosol] + linoleoyl-CoA [cytosol] + PPi [cytosol]
   Genes: SLC27A4
   Evidence: PMID 10518211, 20086080, 12856180, 26635907

1577. MAR03013
   ATP [cytosol] + H2O [cytosol] + linoleoyl-CoA [cytosol] => ADP [cytosol] + H+ [cytosol] + linoleoyl-CoA [peroxisome] + Pi [cytosol]
   Genes: IDH3G or PDZD4 or ABCD1 or SLC6A8 or PNCK or DUSP9 or SSR4 or SRPK3 or BCAP31 or PLXNB3 or L1CAM
   Evidence: PMID 18619829

1578. Transport Reaction, EC 2.3.1.15
   linoleoyl-CoA [cytosol] => linoleoyl-CoA [endoplasmic reticulum]
   Evidence: PMID 17466261 Closed in the default model.

1579. MAR00236
   margaric acid [extracellular] => margaric acid [cytosol]
   Genes: SLC27A6 or FABP3 or SLC27A1 or CD36 or SLC27A3 or FABP2 or FABP1 or FABP7 or FABP5 or SLC27A4 or FABP6 or FABP4 or FABP12 or FABP9

1580. MAR00239
   ATP [cytosol] + H2O [cytosol] + margaric acid [cytosol] => ADP [cytosol] + H+ [cytosol] + margaric acid [extracellular] + Pi [cytosol]
   Genes: ABCA1

1581. MAR00304
   mead acid [extracellular] => mead acid [cytosol]
   Genes: SLC27A6 or FABP3 or SLC27A1 or CD36 or SLC27A3 or FABP2 or FABP1 or FABP7 or FABP5 or SLC27A4 or FABP6 or FABP4 or FABP12 or FABP9

1582. MAR00307
   ATP [cytosol] + H2O [cytosol] + mead acid [cytosol] => ADP [cytosol] + H+ [cytosol] + mead acid [extracellular] + Pi [cytosol]
   Genes: ABCA1

1583. MAR00195
   myristic acid [extracellular] => myristic acid [cytosol]
   Genes: SLC27A6 or FABP3 or SLC27A1 or CD36 or SLC27A3 or FABP2 or FABP1 or FABP7 or FABP5 or SLC27A4 or FABP6 or FABP4 or FABP12 or FABP9
   Evidence: PMID 12856180, 12883891, 11023036, 1554704, 18021224, 4553030, 793184, 8725559, 8781017, 12739169 Closed in the default model.

1584. MAR00198
   ATP [cytosol] + H2O [cytosol] + myristic acid [cytosol] => ADP [cytosol] + H+ [cytosol] + myristic acid [extracellular] + Pi [cytosol]
   Genes: ABCA1
   Evidence: PMID 16858612

1585. Uptake of Hexadecanoate
   ATP [cytosol] + CoA [cytosol] + myristic acid [extracellular] => AMP [cytosol] + myristoyl-CoA [cytosol] + PPi [cytosol]
   Evidence: PMID 10518211, 20086080, 12856180, 26635907 Closed in the default model.

1586. MAR00017
   SMCFA-blood-pool => 0.125 butyrate + 0.125 decanoic acid + 0.125 heptylic acid + 0.125 hexanoic acid + 0.125 nonanoic acid + 0.125 octanoic acid + 0.125 undecylic acid + 0.125 valeric acid  (extracellular) Closed in the default model.

1587. MAR00179
   decanoic acid [extracellular] => decanoic acid [cytosol]
   Genes: SLC27A6 or FABP3 or SLC27A1 or CD36 or SLC27A3 or FABP2 or FABP1 or FABP7 or FABP5 or SLC27A4 or FABP6 or FABP4 or FABP12 or FABP9
   Evidence: PMID 12856180, 12883891, 11023036, 1554704, 18021224, 4553030, 793184, 8725559, 8781017, 12739169 Closed in the default model.